ethanol degradation II in an organism or community that the file does not name
Subsystem of bin.107 (ParkinsonLab/Chicken_microbiome), a genome-scale metabolic model of an organism or community that the file does not name. It holds 26 reactions and 2 genes.
The model file names no subsystems; reactions are grouped by the subsystem or pathway that their identifiers have in BiGG, VMH, KEGG or MetaCyc, so a group may be only a fragment of its pathway.

1. 2,5-dioxopentanoate:NADP+ 5-oxidoreductase (rxn00196_c0), EC 1.2.1.3, 1.1.1.70
   H2O + NADP + 2,5-Dioxopentanoate <=> 2 H+ + NADPH + 2-Oxoglutarate  (cytosol)
   Genes: k141_710152_2792_1542

2. Acetaldehyde:NAD+ oxidoreductase (rxn00506_c0), EC 1.2.1.3, 1.1.1.70
   H2O + NAD + Acetaldehyde => 2 H+ + NADH + Acetate  (cytosol)
   Genes: k141_710152_2792_1542

3. 3-aminopropanal:NAD+ oxidoreductase (rxn00653_c0), EC 1.2.1.3, 1.1.1.70
   2 H+ + NADH + beta-Alanine <=> H2O + NAD + 3-Aminopropanal  (cytosol)
   Genes: k141_710152_2792_1542

4. D-Glyceraldehyde:NAD+ oxidoreductase (rxn01286_c0), EC 1.2.1.3, 1.1.1.70
   H2O + NAD + D-Glyceraldehyde => 2 H+ + NADH + Glycerate  (cytosol)
   Genes: k141_710152_2792_1542

5. 4-Aminobutyraldehyde:NAD+ oxidoreductase (rxn01459_c0), EC 1.2.1.3, 1.1.1.70
   H2O + NADP + 4-Aminobutanal => 2 H+ + NADPH + GABA  (cytosol)
   Genes: k141_710152_2792_1542

6. Propane-1,3-diol:NAD+ 1-oxidoreductase (rxn01710_c0), EC 1.1.1.202
   H+ + NADH + Propanal <=> NAD + Optal  (cytosol)
   Genes: k141_710152_4146_2995

7. 4-aminobutanal:NAD+ 1-oxidoreductase (rxn01851_c0), EC 1.2.1.3, 1.1.1.70
   H2O + NAD + 4-Aminobutanal => 2 H+ + NADH + GABA  (cytosol)
   Genes: k141_710152_2792_1542

8. Indole-3-acetaldehyde:NAD+ oxidoreductase (rxn01937_c0), EC 1.2.1.3, 1.1.1.70
   H2O + NAD + Indoleacetaldehyde <=> 2 H+ + NADH + Indoleacetate  (cytosol)
   Genes: k141_710152_2792_1542

9. 2-Propyn-1-al:NAD+ oxidoreductase (rxn02106_c0), EC 1.2.1.3, 1.1.1.70
   H2O + NAD + 2-Propyn-1-al <=> 2 H+ + NADH + Propynoate  (cytosol)
   Genes: k141_710152_2792_1542

10. D-Glucuronolactone:NAD+ oxidoreductase (rxn02122_c0), EC 1.2.1.3, 1.1.1.70
   2 H2O + NAD + Glucurone => 3 H+ + NADH + D-Glucarate  (cytosol)
   Genes: k141_710152_2792_1542

11. 4-Trimethylammoniobutanal:NAD+ 1-oxidoreductase (rxn02350_c0), EC 1.2.1.3, 1.1.1.70
   H2O + NAD + 4-Trimethylammoniobutanal <=> 2 H+ + NADH + gamma-butyrobetaine  (cytosol)
   Genes: k141_710152_2792_1542

12. 3,4-Dihydroxyphenylacetaldehyde:NAD+ oxidoreductase (rxn02364_c0), EC 1.2.1.3, 1.1.1.70
   H2O + NAD + Protocatechuatealdehyde <=> 2 H+ + NADH + Homoprotocatechuate  (cytosol)
   Genes: k141_710152_2792_1542

13. (S)-Methylmalonate semialdehyde:NAD+ oxidoreductase (rxn02729_c0), EC 1.2.1.3, 1.1.1.70
   H2O + NAD + 3-Oxo-2-methylpropanoate <=> 2 H+ + NADH + Methylmalonate  (cytosol)
   Genes: k141_710152_2792_1542

14. Imidazole acetaldehyde:NAD+ oxidoreductase (rxn02853_c0), EC 1.2.1.3, 1.1.1.70
   H2O + NAD + Imidazole acetaldehyde <=> 2 H+ + NADH + 4-Imidazoleacetate  (cytosol)
   Genes: k141_710152_2792_1542

15. 3alpha,7alpha-Dihydroxy-5beta-cholestan-26-al:NAD+ oxidoreductase (rxn03106_c0), EC 1.2.1.3, 1.1.1.70
   H2O + NAD + 3alpha,7alpha-Dihydroxy-5beta-cholestan-26-al <=> 2 H+ + NADH + 3alpha,7alpha-Dihydroxy-5beta-cholestanate  (cytosol)
   Genes: k141_710152_2792_1542

16. 3,4-Dihydroxymandelaldehyde:NAD+ oxidoreductase (rxn03335_c0), EC 1.2.1.3, 1.1.1.70
   H2O + NAD + 3,4-Dihydroxymandelaldehyde <=> 2 H+ + NADH + Dihydroxymandelic acid  (cytosol)
   Genes: k141_710152_2792_1542

17. 3-Methoxy-4-hydroxyphenylglycolaldehyde:NAD+ oxidoreductase (rxn03343_c0), EC 1.2.1.3, 1.1.1.70
   H2O + NAD + 3-Methoxy-4-hydroxyphenylglycolaldehyde <=> 2 H+ + NADH + Vanillylmandelic acid  (cytosol)
   Genes: k141_710152_2792_1542

18. 5-Hydroxyindoleacetaldehyde:NAD+ oxidoreductase (rxn03354_c0), EC 1.2.1.3, 1.1.1.70
   H2O + NAD + 5-Hydroxyindoleacetaldehyde <=> 2 H+ + NADH + 5-Hydroxyindoleacetate  (cytosol)
   Genes: k141_710152_2792_1542

19. N4-Acetylaminobutanal:NAD+ oxidoreductase (rxn03423_c0), EC 1.2.1.3, 1.1.1.70
   H2O + NAD + N4-Acetylaminobutanal <=> 2 H+ + NADH + 4-Acetamidobutanoate  (cytosol)
   Genes: k141_710152_2792_1542

20. Chloroacetaldehyde:NAD+ oxidoreductase (rxn03598_c0), EC 1.2.1.3, 1.1.1.70
   H2O + NAD + 2-Chloroethanal <=> 2 H+ + NADH + Chloroacetic acid  (cytosol)
   Genes: k141_710152_2792_1542

21. Aldehyde:NAD+ oxidoreductase (rxn04234_c0), EC 1.2.1.3, 1.1.1.70
   H2O + NAD + Perillaldehyde <=> 2 H+ + NADH + Perillic acid  (cytosol)
   Genes: k141_710152_2792_1542

22. 1-octanal dehydrogenase (NAD+) (rxn09975_c0), EC 1.2.1.3, 1.1.1.70
   H2O + NAD + octanal <=> 2 H+ + NADH + octanoate  (cytosol)
   Genes: k141_710152_2792_1542

23. fatty aldehyde dehydrogenase (rxn19124_c0), EC 1.2.1.3, 1.1.1.70
   H2O + NAD + 1-Octanal <=> 2 H+ + NADH + octanoate  (cytosol)
   Genes: k141_710152_2792_1542

24. aldehyde dehydrogenase, putative / antiquitin, putative (rxn31363_c0), EC 1.2.1.3, 1.1.1.70
   H2O + NADP + Acetaldehyde => 2 H+ + NADPH + Acetate  (cytosol)
   Genes: k141_710152_2792_1542

25. 3-Butyn-1-al:NAD+ oxidoreductase (rxn33160_c0), EC 1.2.1.3, 1.1.1.70
   H2O + NAD + 3-Butyn-1-al <=> 2 H+ + NADH + 3-Butynoate  (cytosol)
   Genes: k141_710152_2792_1542

26. ALDEHYDE DEHYDROGENASE (rxn38862_c0), EC 1.2.1.3, 1.1.1.70
   H2O + NAD + 2-Oxopropanal => 2 H+ + Pyruvate + NADH  (cytosol)
   Genes: k141_710152_2792_1542